# Cardiolipin Biosynthesis CL(8:0/10:0/a-17:0/22:0) (SMP0228315)

Organism: Homo sapiens
Category: Metabolite Pathway / Metabolic

## Reactions among these elements
1. Dihydroxyacetone phosphate + NADH => Glycerol 3-phosphate + NAD; catalysed by Glycerol-3-phosphate dehydrogenase [NAD(+)], cytoplasmic (GPD1)
2. Octanoyl-CoA + Glycerol 3-phosphate => Coenzyme A + LysoPA(8:0/0:0); catalysed by Glycerol-3-phosphate acyltransferase (GPAM)

## Proteins
Glycerol-3-phosphate dehydrogenase [NAD(+)], cytoplasmic (GPD1, P21695); 1-Acyl-sn-glycerol-3-phosphate acyltransferase epsilon (AGPAT5, Q9NUQ2); Phosphatidate cytidylyltransferase 2 (CDS2, O95674); CDP-diacylglycerol--glycerol-3-phosphate 3-phosphatidyltransferase, mitochondrial (PGS1, Q32NB8); Phosphatidylglycerophosphatase and protein-tyrosine phosphatase 1 (PTPMT1, Q8WUK0); Cardiolipin synthase (CRLS1, Q9UJA2); Glycerol-3-phosphate acyltransferase

## Genes in the diagram
GPAM

## Metabolites
Coenzyme A; Cytidine monophosphate; Cytidine triphosphate; Decanoyl-CoA; Dihydroxyacetone phosphate; Glycerol 3-phosphate; Hydrogen Ion; LysoPA(8:0/0:0); NAD; NADH; Octanoyl-CoA; PA(8:0/10:0); PG(16:0/16:0); Phosphate; Pyrophosphate; Water

## Description
Cardiolipin (CL) is an important component of the inner mitochondrial membrane where it constitutes about 20% of the total lipid composition. It is essential for the optimal function of numerous enzymes that are involved in mitochondrial energy metabolism (Wikipedia). Cardiolipin biosynthesis occurs mainly in the mitochondria, but there also exists an alternative synthesis route for CDP-diacylglycerol that takes place in the endoplasmic reticulum. This second route may supplement this pathway. All membrane-localized enzymes are coloured dark green in the image. First, dihydroxyacetone phosphate (or glycerone phosphate) from glycolysis is used by the cytosolic enzyme glycerol-3-phosphate dehydrogenase [NAD(+)] to synthesize sn-glycerol 3-phosphate. Second, the mitochondrial outer membrane enzyme glycerol-3-phosphate acyltransferase esterifies an acyl-group to the sn-1 position of sn-glycerol 3-phosphate to form 1-acyl-sn-glycerol 3-phosphate (lysophosphatidic acid or LPA). Third, the enzyme 1-acyl-sn-glycerol-3-phosphate acyltransferase converts LPA into phosphatidic acid (PA or 1,2-diacyl-sn-glycerol 3-phosphate) by esterifying an acyl-group to the sn-2 position of the glycerol backbone. PA is then transferred to the inner mitochondrial membrane to continue cardiolipin synthesis. Fourth, magnesium-dependent phosphatidate cytidylyltransferase catalyzes the conversion of PA into CDP-diacylglycerol. Fifth, CDP-diacylglycerol--glycerol-3-phosphate 3-phosphatidyltransferase synthesizes phosphatidylglycerophosphate (PGP). Sixth, phosphatidylglycerophosphatase and protein-tyrosine phosphatase dephosphorylates PGP to form phosphatidylglycerol (PG). Last, cardiolipin synthase catalyzes the synthesis of cardiolipin by transferring a phosphatidyl group from a second CDP-diacylglycerol to PG. It requires a divalent metal cation cofactor.

## References
PMID 16678169, PMID 21173190, PMID 22409430, PMID 18238778, PMID 24549054, PMID 7772607, PMID 14702039, PMID 17974005